GCA_013304445.1 (dienerlab/2026_strain_course): butanol and isobutanol biosynthesis (engineered)
Organism: an organism or community that the file does not name
27 reactions and 7 genes.

reaction | equation | compartment | EC | gene rule | PMID
pyruvate:thiamin diphosphate acetaldehydetransferase (decarboxylating) | H+ + Pyruvate + TPP -> CO2 + 2-Hydroxyethyl-ThPP | cytosol | 2.2.1.6 | JAAITA010000001_1_379 or JAAITA010000001_1_49 | -
Ethanol:NAD+ oxidoreductase | NAD + Ethanol <-> H+ + NADH + Acetaldehyde | cytosol | 1.1.1.1 | JAAITA010000002_1_121 or JAAITA010000003_1_87 or JAAITA010000025_1_12 | -
(2R,3S)-3-methylmalate:NAD+ oxidoreductase | NAD + D-erythro-3-Methylmalate -> CO2 + NADH + 2-Oxobutyrate | cytosol | 1.1.1.85 | JAAITA010000001_1_377 | -
Glycerol:NAD+ oxidoreductase | NAD + Glycerol <-> H+ + NADH + D-Glyceraldehyde | cytosol | 1.1.1.1 | JAAITA010000002_1_121 or JAAITA010000003_1_87 or JAAITA010000012_1_16 or JAAITA010000025_1_12 | -
Retinol:NAD+ oxidoreductase | NAD + Retinol <-> H+ + NADH + Retinal | cytosol | 1.1.1.1 | JAAITA010000002_1_121 or JAAITA010000003_1_87 or JAAITA010000025_1_12 | -
(R)-Mevalonate:NAD+ oxidoreductase | NADH + Mevaldate -> NAD + Mevalonic acid | cytosol | 1.1.1.1 | JAAITA010000002_1_121 or JAAITA010000003_1_87 or JAAITA010000025_1_12 | -
Propane-1,3-diol:NAD+ 1-oxidoreductase | H+ + NADH + Propanal <-> NAD + Optal | cytosol | 1.1.1.1 | JAAITA010000002_1_121 or JAAITA010000003_1_87 or JAAITA010000025_1_12 | -
Phenylethylalcohol:NAD+ oxidoreductase | NAD + 2-phenylethanol <-> H+ + NADH + alpha-Tolualdehyde | cytosol | 1.1.1.1 | JAAITA010000002_1_121 or JAAITA010000003_1_87 or JAAITA010000025_1_12 | -
rxn02527 | H+ + NADH + Butanal <-> NAD + n-Butanol | cytosol | 1.1.1.- | JAAITA010000003_1_87 or JAAITA010000025_1_12 | -
(3S)-3-Methyl-2-oxopentanoate carboxy-lyase | H+ + 3MOP -> CO2 + 2-Methylbutanal | cytosol | 4.1.1.72 | - | -
4-Hydroxyphenylethanol:NAD+ oxidoreductase | NAD + Tyrosol <-> H+ + NADH + 4-Hydroxyphenylacetaldehyde | cytosol | 1.1.1.1 | JAAITA010000002_1_121 or JAAITA010000003_1_87 or JAAITA010000025_1_12 | -
3-Isopropylmalate:NAD+ oxidoreductase | NAD + 3-Isopropylmalate <-> H+ + NADH + 2-isopropyl-3-oxosuccinate | cytosol | 1.1.1.85 | JAAITA010000001_1_377 | -
rxn03282 | NAD + 5beta-Cholestane-3alpha,7alpha,26-triol <-> H+ + NADH + 3alpha,7alpha-Dihydroxy-5beta-cholestan-26-al | cytosol | 1.1.1.1 | JAAITA010000002_1_121 or JAAITA010000003_1_87 or JAAITA010000025_1_12 | -
3,4-Dihydroxyphenylethyleneglycol:NAD+ oxidoreductase | NAD + 3,4-Dihydroxyphenylethyleneglycol <-> H+ + NADH + 3,4-Dihydroxymandelaldehyde | cytosol | 1.1.1.1 | JAAITA010000002_1_121 or JAAITA010000003_1_87 or JAAITA010000025_1_12 | -
3-Methylbutanol:NAD(P) oxidoreductase | NAD + Isoamyl alcohol <-> H+ + NADH + 3-Methylbutanal | cytosol | 1.1.1.1 | JAAITA010000002_1_121 or JAAITA010000003_1_87 or JAAITA010000025_1_12 | -
1-hydroxymethylnaphthalene:NAD+ oxidoreductase | NAD + 1-Naphthalenemethanol <-> H+ + NADH + 1-Naphthaldehyde | cytosol | 1.1.1.1 | JAAITA010000002_1_121 or JAAITA010000003_1_87 or JAAITA010000025_1_12 | -
(2-naphthyl)methanol:NAD+ oxidoreductase | NAD + (2-Naphthyl)methanol <-> H+ + NADH + 2-Naphthaldehyde | cytosol | 1.1.1.1 | JAAITA010000002_1_121 or JAAITA010000003_1_87 or JAAITA010000025_1_12 | -
Trichloroethanol:NAD+ oxidoreductase | H+ + NADH + Chloral hydrate -> H2O + NAD + Trichloroethanol | cytosol | 1.1.1.1 | JAAITA010000002_1_121 or JAAITA010000003_1_87 or JAAITA010000025_1_12 | -
3-isopropylmalate dehydrogenase | NAD + 3-Isopropylmalate -> CO2 + NADH + 4MOP | cytosol | 1.1.1.85 | JAAITA010000001_1_377 | -
4-Methyl-2-oxopentanoate decarboxylase | H+ + 4MOP -> CO2 + 3-Methylbutanal | cytosol | 4.1.1.72 | - | -
alcophosphamide:NAD+ oxidoreductase | H+ + NADH + Aldophosphamide <-> NAD + Alcophosphamide | cytosol | 1.1.1.1 | JAAITA010000002_1_121 or JAAITA010000003_1_87 or JAAITA010000025_1_12 | -
2-phenyl-1,3-propanediol monocarbamate:NAD+ oxidoreductase | NAD + 2-Phenyl-1,3-propanediol monocarbamate <-> H+ + NADH + 3-Carbamoyl-2-phenylpropionaldehyde | cytosol | 1.1.1.1 | JAAITA010000002_1_121 or JAAITA010000003_1_87 or JAAITA010000025_1_12 | -
4-hydroxy-5-phenyltetrahydro-1,3-oxazin-2-one:NAD+ oxidoreductase | NAD + 4-Hydroxy-5-phenyltetrahydro-1,3-oxazin-2-one <-> H+ + NADH + 5-Phenyl-1,3-oxazinane-2,4-dione | cytosol | 1.1.1.1 | JAAITA010000002_1_121 or JAAITA010000003_1_87 or JAAITA010000025_1_12 | -
3-Methyl-2-oxobutanoate decarboxylase | CO2 + 2-methylpropanal -> H+ + 3-Methyl-2-oxobutanoate | cytosol | 4.1.1.72 | - | -
aldehyde dehydrogenase (isobutyl alcohol, NAD) | H+ + NADH + 2-methylpropanal -> NAD + Isobutyl alcohol | cytosol | 1.1.1.1 | JAAITA010000002_1_121 or JAAITA010000003_1_87 or JAAITA010000025_1_12 | -
trans-3-Chloro-2-propene-1-ol:NAD+ oxidoreductase | NAD + trans-3-Chloro-2-propene-1-ol <-> H+ + NADH + 3-Chloroallyl aldehyde | cytosol | 1.1.1.1 | JAAITA010000002_1_121 or JAAITA010000003_1_87 or JAAITA010000025_1_12 | -
cis-3-Chloro-2-propene-1-ol:NAD+ oxidoreductase | NAD + cis-3-Chloro-2-propene-1-ol <-> H+ + NADH + cis-3-Chloroallyl aldehyde | cytosol | 1.1.1.1 | JAAITA010000002_1_121 or JAAITA010000003_1_87 or JAAITA010000025_1_12 | -

Genes: JAAITA010000001_1_379, JAAITA010000001_1_49, JAAITA010000002_1_121, JAAITA010000003_1_87, JAAITA010000025_1_12, JAAITA010000001_1_377, JAAITA010000012_1_16